247156.8 (emmamglass/ProbioticsAndWomensHealth): Toluene degradation
Organism: Nocardia farcinica IFM 10152
9 reactions and 10 genes.
The model file names no subsystems; reactions are grouped by the subsystem or pathway that their identifiers have in BiGG, VMH, KEGG or MetaCyc, so a group may be only a fragment of its pathway.
Identifiers like nfa:NFA_35220 are KEGG genes, often of other species, which seem to stand in for this genome's matching genes.

1. 4-Methylcatechol:oxygen 1,2-oxidoreductase(decyclizing), EC 1.13.11.1
   4-Methylcatechol + O2 -> 3-Methyl-cis,cis-muconate + 2 H+  (cytosol)
   Genes: nfa:NFA_35220

2. muconate cycloisomerase, EC 5.5.1.1
   H+ + 3-Methyl-cis,cis-muconate <-> 3-Methylmuconolactone  (cytosol)
   Genes: gms:SOIL9_38760

3. 3-Cresol,NADPH:oxogen oxidoreductase (2-hydroxylating), EC 1.14.13.7
   m-Cresol + NADPH + O2 + H+ -> 3-Methylcatechol + H2O + NADP  (cytosol)
   Genes: nfa:NFA_27810

4. Dienelactone Hydrolase, EC 3.1.1.45
   2-Chloro-5-methyl-cis-dienelactone + H2O <-> 2-Chloro-5-methylmaleylacetate + H+  (cytosol)
   Genes: nfr:ERS450000_04007 or iod:EJO50_03545 or nfa:NFA_29410 or llu:AKJ09_01258 or thc:TCCBUS3UF1_17280

5. Dienelactone Hydrolase, EC 3.1.1.45
   3-Chloro-2-methylmaleylacetate + H+ -> 3-Chloro-2-methyldienelactone + H2O  (cytosol)
   Genes: nfr:ERS450000_04007 or iod:EJO50_03545 or nfa:NFA_29410 or llu:AKJ09_01258 or thc:TCCBUS3UF1_17280

6. 4-Methylmuconolactone lyase (decyclizing), EC 5.5.1.1, 5.5.1.7
   4-Methylmuconolactone -> H+ + 3-Methyl-cis,cis-muconate  (cytosol)
   Genes: gms:SOIL9_38760

7. Toluene,NADPH:oxogen oxidoreductase (2-hydroxylating), EC 1.14.13.7
   Toluol + NADPH + O2 + H+ -> o-Cresol + H2O + NADP  (cytosol)
   Genes: psuu:Psuf_068280

8. o-Cresol,NADPH:oxogen oxidoreductase (2-hydroxylating), EC 1.14.13.7
   NADPH + O2 + H+ + o-Cresol -> H2O + NADP + 3-Methylcatechol  (cytosol)
   Genes: psuu:Psuf_068280

9. Aromatic Alcohol:Nad+ Oxidoreductase, EC 1.1.1.90
   Phenylcarbinol + NAD <-> Benzaldehyde + NADH + H+  (cytosol)
   Genes: nfa:NFA_25980